SRR22360825_bin.2 (ParkinsonLab/Chicken_microbiome): THIAZOLE-SYN-GS1
Organism: an organism or community that the file does not name
3 reactions and 2 genes.

- H+ + Pyruvate + Glyceraldehyde3-phosphate → CO2 + 1-deoxy-D-xylulose5-phosphate in the cytosol. 1-Deoxy-D-xylulose-5-phosphate pyruvate-lyase (carboxylating) (EC 2.2.1.7, 4.1.3.37), encoded by k141_6156_1_1317. KEGG R05636; MetaNetX MNXR97831.
- L-Cysteine + a [ThiI sulfur-carrier protein]-L-cysteine → L-Alanine + a ThiI persulfide in the cytosol. RXN-9787 (EC 2.8.1.7), encoded by k141_52202_2769_1567.
- a ThiI persulfide + Adenylated-ThiS-Proteins + 2 Reducedferredoxin → AMP + a [ThiI sulfur-carrier protein]-L-cysteine + C-terminal Gly-NH-CH(2)-C(O)SH residue + 2 Oxidizedferredoxin in the cytosol. RXN-9788 (EC 2.8.1.7), encoded by k141_52202_2769_1567.